Phenylalanine metabolism - Pseudomonas sp. NyZ201
KEGG pathway psny00360
Organism: Pseudomonas sp. NyZ201 (Prokaryotes > Bacteria > other Gammaproteobacteria > Pseudomonas)
Derived from the reference map by orthology, which does not show that the pathway is active here.
Only part of this genome's gene assignments is listed here.
Class: Metabolism > Amino acid metabolism

## Reactions
  trans-Cinnamate => cis-3-(3-Carboxyethenyl)-3,5-cyclohexadiene-1,2-diol. trans-Cinnamate + Oxygen + NADH + H+ <=> cis-3-(3-Carboxyethenyl)-3,5-cyclohexadiene-1,2-diol + NAD+ (R06783, EC 1.14.12.19). Catalysed by 3-phenylpropionate/trans-cinnamate dioxygenase ferredoxin component: ACPFMA_08590.
  2-Hydroxy-2,4-pentadienoate => 4-Hydroxy-2-oxopentanoate. 2-Hydroxy-2,4-pentadienoate + H2O <=> 4-Hydroxy-2-oxopentanoate (R02601, EC 4.2.1.80). Catalysed by 2-keto-4-pentenoate hydratase: ACPFMA_12890, ACPFMA_22015.
  4-Hydroxy-2-oxopentanoate => Acetaldehyde. Acetaldehyde + Pyruvate <=> 4-Hydroxy-2-oxopentanoate (R00750, EC 4.1.3.39). Catalysed by 4-hydroxy 2-oxovalerate aldolase: ACPFMA_17655, mhpE (ACPFMA_22005).
  Phenylacetic acid => Phenylacetyl-CoA. ATP + Phenylacetic acid + CoA <=> AMP + Diphosphate + Phenylacetyl-CoA (R02539, EC 6.2.1.30). Catalysed by phenylacetate-CoA ligase: paaK (ACPFMA_13795).
  Phenylacetyl-CoA => 2-(1,2-Epoxy-1,2-dihydrophenyl)acetyl-CoA. Phenylacetyl-CoA + Oxygen + NADPH + H+ <=> 2-(1,2-Epoxy-1,2-dihydrophenyl)acetyl-CoA + H2O + NADP+ (R09838, EC 1.14.13.149). Catalysed by ring-1,2-phenylacetyl-CoA epoxidase subunit PaaA: paaA (ACPFMA_13780); ring-1,2-phenylacetyl-CoA epoxidase subunit PaaB: paaB (ACPFMA_13775); ring-1,2-phenylacetyl-CoA epoxidase subunit PaaC: paaC (ACPFMA_13770); ring-1,2-phenylacetyl-CoA epoxidase subunit PaaD: paaD (ACPFMA_13765); ring-1,2-phenylacetyl-CoA epoxidase subunit PaaE: paaE (ACPFMA_13760).
  Phenylpropanoate => cis-3-(Carboxy-ethyl)-3,5-cyclo-hexadiene-1,2-diol. Phenylpropanoate + Oxygen + NADH + H+ <=> cis-3-(Carboxy-ethyl)-3,5-cyclo-hexadiene-1,2-diol + NAD+ (R06782, EC 1.14.12.19). Catalysed by 3-phenylpropionate/trans-cinnamate dioxygenase ferredoxin component: ACPFMA_08590.
  Phenylacetyl-CoA => Phenylacetic acid. Phenylacetyl-CoA + H2O <=> Phenylacetic acid + CoA (R09840, EC 3.1.2.-). Catalysed by acyl-CoA thioesterase: paaI (ACPFMA_13805).
  Phenylpyruvate <=> L-Phenylalanine. L-Phenylalanine + 2-Oxoglutarate <=> Phenylpyruvate + L-Glutamate (R00694, EC 2.6.1.57, 2.6.1.9). Catalysed by histidinol-phosphate aminotransferase: hisC (ACPFMA_23580); aromatic-amino-acid transaminase: ACPFMA_08115.
  D-Phenylalanine => Phenylpyruvate. D-Phenylalanine + H2O + Quinone <=> Phenylpyruvate + Ammonia + Hydroquinone (R01374, EC 1.4.5.1). Catalysed by D-amino-acid dehydrogenase: dadA (ACPFMA_27920).
  2-Phenylacetamide => Phenylacetic acid. 2-Phenylacetamide + H2O <=> Phenylacetic acid + Ammonia (R02540, EC 3.5.1.4). Catalysed by amidase: ACPFMA_11830.
  L-Phenylalanine => 2-Phenylacetamide. L-Phenylalanine + Oxygen <=> 2-Phenylacetamide + CO2 (R00698, EC 1.11.1.21). Catalysed by catalase-peroxidase: katG (ACPFMA_06755).
  L-Phenylalanine => L-Tyrosine. Tetrahydrobiopterin + L-Phenylalanine + Oxygen <=> Dihydrobiopterin + L-Tyrosine + H2O (R01795, EC 1.14.16.1). Catalysed by phenylalanine-4-hydroxylase: phhA (ACPFMA_20355).
